One subsystem of yeast_model (ImNotaGit/MTA), a genome-scale metabolic model of Saccharomyces cerevisiae S288C: 19 reactions and 75 genes.

1. ATP synthase  Golgi Apparatus, EC 3.6.3.14
   ADP [Golgi apparatus] + 3 H [cytosol] + Phosphate [Golgi apparatus] → ATP [Golgi apparatus] + H2O [Golgi apparatus] + 2 H [Golgi apparatus]
   Genes: VMA2 [YBR127C] and VMA1 [YDL185W] and VMA3 [YEL027W] and VMA8 [YEL051W] and VMA7 [YGR020C] and VMA16 [YHR026W] and VMA10 [YHR039C-A] and VMA5 [YKL080W] and VMA6 [YLR447C] and STV1 [YMR054W] and VMA4 [YOR332W] and VMA11 [YPL234C] and VMA13 [YPR036W]

2. ATP synthase  mitochondrial, EC 3.6.3.14
   ADP [mitochondrion] + 3 H [cytosol] + Phosphate [mitochondrion] → ATP [mitochondrion] + H2O [mitochondrion] + 2 H [mitochondrion]
   Genes: (ATP8 [Q0080] and ATP6 [Q0085] and OLI1 [Q0130] and ATP1 [YBL099W] and ATP3 [YBR039W] and ATP16 [YDL004W] and INH1 [YDL181W] and ATP5 [YDR298C] and ATP17 [YDR377W] and ATP2 [YJR121W] and ATP7 [YKL016C] and ATP14 [YLR295C] and ATP18 [YML081C-A] and ATP4 [YPL078C] and ATP15 [YPL271W]) or (ATP8 [Q0080] and ATP6 [Q0085] and OLI1 [Q0130] and ATP1 [YBL099W] and ATP3 [YBR039W] and ATP16 [YDL004W] and INH1 [YDL181W] and ATP5 [YDR298C] and TIM11 [YDR322C-A] and ATP17 [YDR377W] and ATP2 [YJR121W] and ATP7 [YKL016C] and ATP14 [YLR295C] and ATP18 [YML081C-A] and ATP19 [YOL077W-A] and ATP4 [YPL078C] and ATP15 [YPL271W] and ATP20 [YPR020W])

3. ATP synthase  vacuole, EC 3.6.3.14
   ADP [vacuole] + 3 H [cytosol] + Phosphate [vacuole] → ATP [vacuole] + H2O [vacuole] + 2 H [vacuole]
   Genes: VMA2 [YBR127C] and VMA1 [YDL185W] and VMA3 [YEL027W] and VMA8 [YEL051W] and VMA7 [YGR020C] and VMA16 [YHR026W] and VMA10 [YHR039C-A] and VMA5 [YKL080W] and VMA6 [YLR447C] and VPH1 [YOR270C] and VMA4 [YOR332W] and VMA11 [YPL234C] and VMA13 [YPR036W]

4. Formate  dehydrogenase  cytosolicmitochondrial, EC 1.2.2.1
   Formate [cytosol] + H [cytosol] + Ubiquinone-6 [mitochondrion] → CO2 [cytosol] + Ubiquinol-6 [mitochondrion]

5. Fumarase, EC 4.2.1.2
   Fumarate + H2O ⇌ L-Malate  (cytosol)
   Genes: FUM1 [YPL262W]

6. Malate dehydrogenase, EC 1.1.1.299, 1.1.1.37
   L-Malate + Nicotinamide-adenine-dinucleotide ⇌ H + Nicotinamide-adenine-dinucleotide--reduced + Oxaloacetate  (cytosol)
   Genes: MDH2 [YOL126C]

7. NADH dehydrogenase  cytosolicmitochondrial, EC 1.6.99.3
   H [cytosol] + Nicotinamide-adenine-dinucleotide--reduced [cytosol] + Ubiquinone-6 [mitochondrion] → Nicotinamide-adenine-dinucleotide [cytosol] + Ubiquinol-6 [mitochondrion]
   Genes: NDE1 [YMR145C] or NDE2 [YDL085W]

8. Malate dehydrogenase  peroxisomal, EC 1.1.1.299, 1.1.1.37
   L-Malate + Nicotinamide-adenine-dinucleotide ⇌ H + Nicotinamide-adenine-dinucleotide--reduced + Oxaloacetate  (peroxisome)
   Genes: MDH3 [YDL078C]

9. Inorganic diphosphatase, EC 3.6.1.1
   H2O + Diphosphate → H + 2 Phosphate  (cytosol)
   Genes: IPP1 [YBR011C]

10. Inorganic diphosphatase, EC 3.6.1.1
   H2O + Diphosphate → H + 2 Phosphate  (mitochondrion)
   Genes: PPA2 [YMR267W]

11. Cytochrome c peroxidase  mitochondrial
   2 Ferrocytochrome-c + Hydrogen-peroxide → 2 Ferricytochrome-c + 2 H2O  (mitochondrion)
   Genes: (CCP1 [YKR066C] and CYC1 [YJR048W]) or (CCP1 [YKR066C] and CYC7 [YEL039C])

12. Ubiquinol 6 cytochrome c reductase
   2 Ferricytochrome-c [mitochondrion] + 1.5 H [mitochondrion] + Ubiquinol-6 [mitochondrion] → 2 Ferrocytochrome-c [mitochondrion] + 1.5 H [cytosol] + Ubiquinone-6 [mitochondrion]
   Genes: ((COB [Q0105] and COR1 [YBL045C] and QCR7 [YDR529C] and RIP1 [YEL024W] and QCR6 [YFR033C] and QCR9 [YGR183C] and QCR10 [YHR001W-A] and QCR8 [YJL166W] and CYT1 [YOR065W] and QCR2 [YPR191W]) and CYC7 [YEL039C]) or ((COB [Q0105] and COR1 [YBL045C] and QCR7 [YDR529C] and RIP1 [YEL024W] and QCR6 [YFR033C] and QCR9 [YGR183C] and QCR10 [YHR001W-A] and QCR8 [YJL166W] and CYT1 [YOR065W] and QCR2 [YPR191W]) and CYC1 [YJR048W])

13. Cytochrome c oxidase  mitochondrial
   4 Ferrocytochrome-c [mitochondrion] + 6 H [mitochondrion] + O2 [mitochondrion] → 4 Ferricytochrome-c [mitochondrion] + 2 H2O [mitochondrion] + 6 H [cytosol]
   Genes: ((COX1 [Q0045] and COX2 [Q0250] and COX3 [Q0275] and COX9 [YDL067C] and COX4 [YGL187C] and COX13 [YGL191W] and COX6 [YHR051W] and COX12 [YLR038C] and COX8 [YLR395C] and COX7 [YMR256C] and COX5A [YNL052W]) and CYC7 [YEL039C]) or ((COX1 [Q0045] and COX2 [Q0250] and COX3 [Q0275] and COX9 [YDL067C] and COX4 [YGL187C] and COX13 [YGL191W] and COX6 [YHR051W] and COX12 [YLR038C] and COX8 [YLR395C] and COX7 [YMR256C] and COX5A [YNL052W]) and CYC1 [YJR048W]) or ((COX1 [Q0045] and COX2 [Q0250] and COX3 [Q0275] and COX9 [YDL067C] and COX4 [YGL187C] and COX13 [YGL191W] and COX6 [YHR051W] and COX5B [YIL111W] and COX12 [YLR038C] and COX8 [YLR395C] and COX7 [YMR256C]) and CYC1 [YJR048W]) or ((COX1 [Q0045] and COX2 [Q0250] and COX3 [Q0275] and COX9 [YDL067C] and COX4 [YGL187C] and COX13 [YGL191W] and COX6 [YHR051W] and COX5B [YIL111W] and COX12 [YLR038C] and COX8 [YLR395C] and COX7 [YMR256C]) and CYC7 [YEL039C])

14. Fumarate reductase, EC 1.3.5.1
   Flavin-adenine-dinucleotide-reduced + Fumarate → Flavin-adenine-dinucleotide-oxidized + Succinate  (mitochondrion)
   Genes: OSM1 [YJR051W]

15. Succinate dehydrogenase, EC 1.3.5.1
   Flavin-adenine-dinucleotide-oxidized + Succinate ⇌ Flavin-adenine-dinucleotide-reduced + Fumarate  (mitochondrion)
   Genes: (SDH3 [YKL141W] and SDH1 [YKL148C] and SDH2 [YLL041C] and SHH4 [YLR164W]) or (SDH4 [YDR178W] and SDH1 [YKL148C] and SDH2 [YLL041C] and SHH3 [YMR118C]) or (SDH4 [YDR178W] and SDH9 [YJL045W] and SDH3 [YKL141W] and SDH2 [YLL041C]) or (SDH4 [YDR178W] and SDH3 [YKL141W] and SDH1 [YKL148C] and SDH2 [YLL041C])

16. Succinate dehydrogenase  ubiquinone 6   mitochondrial, EC 1.3.5.1
   Flavin-adenine-dinucleotide-reduced + Ubiquinone-6 ⇌ Flavin-adenine-dinucleotide-oxidized + Ubiquinol-6  (mitochondrion)
   Genes: (SDH4 [YDR178W] and SDH3 [YKL141W] and SDH1 [YKL148C] and SDH2 [YLL041C]) or (SDH3 [YKL141W] and SDH1 [YKL148C] and SDH2 [YLL041C] and SHH4 [YLR164W]) or (SDH4 [YDR178W] and SDH1 [YKL148C] and SDH2 [YLL041C] and SHH3 [YMR118C]) or (SDH4 [YDR178W] and SDH9 [YJL045W] and SDH3 [YKL141W] and SDH2 [YLL041C])

17. Fumarase  mitochondrial, EC 4.2.1.2
   Fumarate + H2O ⇌ L-Malate  (mitochondrion)
   Genes: FUM1 [YPL262W]

18. Malate dehydrogenase  mitochondrial, EC 1.1.1.299, 1.1.1.37
   L-Malate + Nicotinamide-adenine-dinucleotide ⇌ H + Nicotinamide-adenine-dinucleotide--reduced + Oxaloacetate  (mitochondrion)
   Genes: MDH1 [YKL085W]

19. NADH dehydrogenase  mitochondrial, EC 1.6.99.3
   H + Nicotinamide-adenine-dinucleotide--reduced + Ubiquinone-6 → Nicotinamide-adenine-dinucleotide + Ubiquinol-6  (mitochondrion)
   Genes: NDI1 [YML120C] or ACP1 [YKL192C]

Subsystem: Oxidative Phosphorylation